iML1515_bdo_production (SystemsBioinformatics/CatProductsAnalysis): Transport, Outer Membrane Porin (part 1 of 2)
Organism: Escherichia coli str. K-12 substr. MG1655
276 reactions and 9 genes.
The model file names no subsystems; reactions are grouped by the subsystem or pathway that their identifiers have in BiGG, VMH, KEGG or MetaCyc, so a group may be only a fragment of its pathway.

- Meso-2,6-Diaminoheptanedioate [extracellular space] <-> Meso-2,6-Diaminoheptanedioate [periplasm]. Meso-2,6-Diaminoheptanedioate transport via diffusion (extracellular to periplasm), encoded by phoE or ompF or ompN or ompC.
- 3-hydroxycinnamic acid [extracellular space] <-> 3-hydroxycinnamic acid [periplasm]. 3-hydroxycinnamic acid transport via diffusion (extracellular to periplasm), encoded by phoE or ompF or ompN or ompC.
- 3-(3-hydroxy-phenyl)propionate [extracellular space] <-> 3-(3-hydroxy-phenyl)propionate [periplasm]. 3-(3-hydroxyphenyl)propionate transport via diffusion (extracellular to periplasm), encoded by ompF or ompN or ompC or phoE.
- Acetate [extracellular space] <-> Acetate [periplasm]. Acetate transport via diffusion (extracellular to periplasm), encoded by phoE or ompF or ompN or ompC.
- Acetaldehyde [extracellular space] <-> Acetaldehyde [periplasm]. Acetaldehyde transport via diffusion (extracellular to periplasm), encoded by phoE or ompF or ompN or ompC.
- N-Acetyl-D-mannosamine [extracellular space] <-> N-Acetyl-D-mannosamine [periplasm]. N-acetyl-D-mannosamine transport via diffusion (extracellular to periplasm), encoded by ompC or phoE or ompF or ompN.
- N-Acetylmuramate [extracellular space] -> N-Acetylmuramate [periplasm]. N-acetylmuramate transport via diffusion (extracellular to periplasm), encoded by phoE or ompF or ompN or ompC.
- L-Glutamate [extracellular space] <-> L-Glutamate [periplasm]. L-glutamate transport via diffusion (extracellular to periplasm), encoded by phoE or ompF or ompN or ompC.
- Glycine [extracellular space] <-> Glycine [periplasm]. Glycine transport via diffusion (extracellular to periplasm), encoded by phoE or ompF or ompN or ompC.
- D-Glyceraldehyde [extracellular space] <-> D-Glyceraldehyde [periplasm]. Glyceraldehyde transport via diffusion (extracellular to periplasm), encoded by phoE or ompF or ompN or ompC.
- Glycine betaine [extracellular space] <-> Glycine betaine [periplasm]. Glycine betaine transport via diffusion (extracellular to periplasm), encoded by phoE or ompF or ompN or ompC.
- Glycerol [extracellular space] <-> Glycerol [periplasm]. Glycerol transport via diffusion (extracellular to periplasm), encoded by phoE or ompF or ompN or ompC.
- Glycerol 3-phosphate [extracellular space] <-> Glycerol 3-phosphate [periplasm]. Glycerol-3-phosphate transport via diffusion (extracellular to periplasm), encoded by phoE or ompF or ompN or ompC.
- Glycolate [extracellular space] <-> Glycolate [periplasm]. Glycolate transport via diffusion (extracellular to periplasm), encoded by phoE or ompF or ompN or ompC.
- GTP [extracellular space] <-> GTP [periplasm]. GTP transport via diffusion (extracellular to periplasm), encoded by ompN or ompC or phoE or ompF.
- H+ [extracellular space] <-> H+ [periplasm]. Proton transport via diffusion (extracellular to periplasm), encoded by phoE or ompF or ompN or ompC.
- Hydrogen [extracellular space] <-> Hydrogen [periplasm]. Hydrogen transport via diffusion (extracellular to periplasm), encoded by phoE or ompF or ompN or ompC.
- H2O [extracellular space] <-> H2O [periplasm]. H2O transport via diffusion (extracellular to periplasm), encoded by ompL or spontaneous or ompG or ompA or ompC or phoE or ompN or ompF.
- 1,5-Diaminopentane [extracellular space] <-> 1,5-Diaminopentane [periplasm]. 1,5-Diaminopentane transport via diffusion (extracellular to periplasm), encoded by phoE or ompF or ompN or ompC.
- (S)-Propane-1,2-diol [extracellular space] <-> (S)-Propane-1,2-diol [periplasm]. (S)-Propane-1,2-diol transport via diffusion (extracellular to periplasm), encoded by phoE or ompF or ompN or ompC.
- 2-Dehydro-3-deoxy-D-gluconate [extracellular space] <-> 2-Dehydro-3-deoxy-D-gluconate [periplasm]. 2-dehydro-3-deoxy-D-gluconate transport via diffusion (extracellular to periplasm), encoded by phoE or ompF or ompN or ompC.
- D-Galacturonate [extracellular space] <-> D-Galacturonate [periplasm]. D-galacturonate transport via diffusion (extracellular to periplasm), encoded by phoE or ompF or ompN or ompC.
- D-Galactose [extracellular space] <-> D-Galactose [periplasm]. D-galactose transport via diffusion (extracellular to periplasm), encoded by phoE or ompF or ompN or ompC.
- D-Galactarate [extracellular space] <-> D-Galactarate [periplasm]. D-galactarte transport via diffusion (extracellular to periplasm), encoded by phoE or ompF or ompN or ompC.
- D-Galactonate [extracellular space] <-> D-Galactonate [periplasm]. D-galactonate transport via diffusion (extracellular to periplasm), encoded by phoE or ompF or ompN or ompC.
- Galactitol [extracellular space] <-> Galactitol [periplasm]. Galactitol transport via diffusion (extracellular to periplasm), encoded by phoE or ompF or ompN or ompC.
- D-Glucosamine [extracellular space] <-> D-Glucosamine [periplasm]. D-glucosamine transport via diffusion (extracellular to periplasm), encoded by phoE or ompF or ompN or ompC.
- Gamma-butyrobetaine [extracellular space] <-> Gamma-butyrobetaine [periplasm]. Gamma-butyrobetaine transport via diffusion (extracellular to periplasm), encoded by phoE or ompF or ompN or ompC.
- Indole [extracellular space] <-> Indole [periplasm]. Indole transport via diffusion (extracellular to periplasm), encoded by phoE or ompF or ompN or ompC.
- L-Lactate [extracellular space] <-> L-Lactate [periplasm]. L-lactate transport via diffusion (extracellular to periplasm), encoded by ompF or ompN or ompC or phoE.
- L-Histidine [extracellular space] <-> L-Histidine [periplasm]. L-histidine transport via diffusion (extracellular to periplasm), encoded by phoE or ompF or ompN or ompC.
- Hexanoate (n-C6:0) [extracellular space] <-> Hexanoate (n-C6:0) [periplasm]. Hexanoate transport via diffusion (extracellular to periplasm), encoded by phoE or ompF or ompN or ompC.
- Hypoxanthine [extracellular space] <-> Hypoxanthine [periplasm]. Hypoxanthine transport via diffusion (extracellular to periplasm), encoded by ompC or phoE or ompF or ompN.
- L-Idonate [extracellular space] <-> L-Idonate [periplasm]. L-idonate transport via diffusion (extracellular to periplasm), encoded by phoE or ompF or ompN or ompC.
- L-Isoleucine [extracellular space] <-> L-Isoleucine [periplasm]. L-isoleucine transport via diffusion (extracellular to periplasm), encoded by phoE or ompF or ompN or ompC.
- Myo-Inositol [extracellular space] <-> Myo-Inositol [periplasm]. Inositol transport via diffusion (extracellular to periplasm), encoded by phoE or ompF or ompN or ompC.
- Potassium [extracellular space] <-> Potassium [periplasm]. Potassium transport via diffusion (extracellular to periplasm), encoded by phoE or ompF or ompN or ompC.
- D-Glucarate [extracellular space] <-> D-Glucarate [periplasm]. D-glucarate transport via diffusion (extracellular to periplasm), encoded by phoE or ompF or ompN or ompC.
- D-Gluconate [extracellular space] <-> D-Gluconate [periplasm]. D-gluconate transport via diffusion (extracellular to periplasm), encoded by phoE or ompF or ompN or ompC.
- D-Glucuronate [extracellular space] <-> D-Glucuronate [periplasm]. D-glucuronat transport via diffusion (extracellular to periplasm), encoded by phoE or ompF or ompN or ompC.
- L-Glutamine [extracellular space] <-> L-Glutamine [periplasm]. L-glutamine transport via diffusion (extracellular to periplasm), encoded by ompF or ompN or ompC or phoE.
- O2 [extracellular space] <-> O2 [periplasm]. Oxygen transport via diffusion (extracellular to periplasm), encoded by phoE or ompF or ompN or ompC.
- Octanoate (n-C8:0) [extracellular space] <-> Octanoate (n-C8:0) [periplasm]. Octanoate transport via diffusion (extracellular to periplasm), encoded by phoE or ompF or ompN or ompC.
- D-Lactate [extracellular space] <-> D-Lactate [periplasm]. D-lactate transport via diffusion (extracellular to periplasm), encoded by phoE or ompF or ompN or ompC.
- Ornithine [extracellular space] <-> Ornithine [periplasm]. Ornithine transport via diffusion (extracellular to periplasm), encoded by phoE or ompF or ompN or ompC.
- Fructoselysine [extracellular space] <-> Fructoselysine [periplasm]. Fructoselysine transporter via diffusion (extracellular), encoded by phoE or ompF or ompN or ompC.
- D-Glucose [extracellular space] -> D-Glucose [periplasm]. Glucose transport via diffusion (extracellular to periplasm), encoded by lamB.
- L-Aspartate [extracellular space] <-> L-Aspartate [periplasm]. L-aspartate transport via diffusion (extracellular to periplasm), encoded by phoE or ompF or ompN or ompC.
- L-Phenylalanine [extracellular space] <-> L-Phenylalanine [periplasm]. L-phenylalanine transport via diffusion (extracellular to periplasm), encoded by phoE or ompF or ompN or ompC.
- Phosphate [extracellular space] <-> Phosphate [periplasm]. Phosphate transport via diffusion (extracellular to periplasm), encoded by phoE or ompF or ompN or ompC.
- L-Rhamnose [extracellular space] <-> L-Rhamnose [periplasm]. L-rhamnose transport via diffusion (extracellular to periplasm), encoded by phoE or ompC or ompF or ompN.
- Lactose [extracellular space] <-> Lactose [periplasm]. Lactose transport via diffusion (extracellular to periplasm), encoded by phoE or ompF or ompN or ompC.
- L-Leucine [extracellular space] <-> L-Leucine [periplasm]. L-leucine transport via diffusion (extracellular to periplasm), encoded by phoE or ompF or ompN or ompC.
- L-Lysine [extracellular space] <-> L-Lysine [periplasm]. L-lysine transport via diffusion (extracellular to periplasm), encoded by phoE or ompF or ompN or ompC.
- L-Lyxose [extracellular space] <-> L-Lyxose [periplasm]. L-Lyxose transport via diffusion (extracellular to periplasm), encoded by phoE or ompF or ompN or ompC.
- D-Mannose [extracellular space] <-> D-Mannose [periplasm]. D-mannose transport via diffusion (extracellular to periplasm), encoded by phoE or ompF or ompN or ompC.
- D-Mannose 6-phosphate [extracellular space] <-> D-Mannose 6-phosphate [periplasm]. Mannose 6-phosphate transport via diffusion (extracellular to periplasm), encoded by ompC or phoE or ompF or ompN.
- Melibiose [extracellular space] <-> Melibiose [periplasm]. Melibiose transport via diffusion (extracellular to periplasm), encoded by phoE or ompF or ompN or ompC.
- Dimethyl sulfoxide [extracellular space] <-> Dimethyl sulfoxide [periplasm]. Dimethyl sulfoxide transport via diffusion (extracellular to periplasm), encoded by phoE or ompF or ompN or ompC.
- D-Fructose [extracellular space] <-> D-Fructose [periplasm]. D-fructose transport via diffusion (extracellular to periplasm), encoded by phoE or ompF or ompN or ompC.
- L-Fucose [extracellular space] <-> L-Fucose [periplasm]. L-fucose transport via diffusion (extracellular to periplasm), encoded by phoE or ompF or ompN or ompC.
- Fumarate [extracellular space] <-> Fumarate [periplasm]. Fumarate transport via diffusion (extracellular to periplasm), encoded by phoE or ompF or ompN or ompC.
- Fe2+ [extracellular space] <-> Fe2+ [periplasm]. Iron (II) transport via diffusion (extracellular to periplasm), encoded by ompN or ompC or phoE or ompF.
- NMN [extracellular space] <-> NMN [periplasm]. NMN transport via diffusion (extracellular to periplasm), encoded by phoE or ompF or ompN or ompC.
- Nitrite [extracellular space] <-> Nitrite [periplasm]. Nitrite transport via diffusion (extracellular to periplasm), encoded by phoE or ompF or ompN or ompC.
- 2',3'-Cyclic AMP [extracellular space] <-> 2',3'-Cyclic AMP [periplasm]. 23cAMP transport via diffusion (extracellular to periplasm), encoded by phoE or ompF or ompN or ompC.
- 2',3'-Cyclic CMP [extracellular space] <-> 2',3'-Cyclic CMP [periplasm]. 23cCMP transport via diffusion (extracellular to periplasm), encoded by phoE or ompF or ompN or ompC.
- 2',3'-Cyclic UMP [extracellular space] <-> 2',3'-Cyclic UMP [periplasm]. 23cUMP transport via diffusion (extracellular to periplasm), encoded by phoE or ompF or ompN or ompC.
- 2',3'-Cyclic GMP [extracellular space] <-> 2',3'-Cyclic GMP [periplasm]. 23cGMP transport via diffusion (extracellular to periplasm), encoded by phoE or ompF or ompN or ompC.
- 3 AMP [extracellular space] <-> 3 AMP [periplasm]. 3AMP transport via diffusion (extracellular to periplasm), encoded by phoE or ompF or ompN or ompC.
- 3 CMP [extracellular space] <-> 3 CMP [periplasm]. 3CMP transport via diffusion (extracellular to periplasm), encoded by phoE or ompF or ompN or ompC.
- GDP [extracellular space] <-> GDP [periplasm]. GDP transport via diffusion (extracellular to periplasm), encoded by ompF or ompN or ompC or phoE.
- Trimethylamine [extracellular space] <-> Trimethylamine [periplasm]. Trimethylamine transport via diffusion (extracellular to periplasm), encoded by phoE or ompF or ompN or ompC.
- Trimethylamine N-oxide [extracellular space] <-> Trimethylamine N-oxide [periplasm]. Trimethylamine N-oxide transport via diffusion (extracellular to periplasm), encoded by phoE or ompF or ompN or ompC.
- Trehalose [extracellular space] <-> Trehalose [periplasm]. Trehalose transport via diffusion (extracellular to periplasm), encoded by phoE or ompF or ompN or ompC.
- L-Tryptophan [extracellular space] <-> L-Tryptophan [periplasm]. L-tryptophan transport via diffusion (extracellular to periplasm), encoded by phoE or ompF or ompN or ompC.
- (R)-Pantothenate [extracellular space] <-> (R)-Pantothenate [periplasm]. Pantothenate transport via diffusion (extracellular to periplasm), encoded by phoE or ompF or ompN or ompC.
- Thiosulfate [extracellular space] <-> Thiosulfate [periplasm]. Thiosulfate transport via diffusion (extracellular to periplasm), encoded by phoE or ompF or ompN or ompC.
- L-Tyrosine [extracellular space] <-> L-Tyrosine [periplasm]. L-tyrosine transport via diffusion (extracellular to periplasm), encoded by phoE or ompF or ompN or ompC.
- Uracil [extracellular space] <-> Uracil [periplasm]. Uracil transport via diffusion (extracellular to periplasm), encoded by phoE or ompF or ompN or ompC.
- Urea [extracellular space] <-> Urea [periplasm]. Urea transport via diffusion (extracellular to periplasm), encoded by phoE or ompF or ompN or ompC.
- Ethanesulfonate [extracellular space] <-> Ethanesulfonate [periplasm]. Ethanesulfonate transport via diffusion (extracellular to periplasm), encoded by phoE or ompF or ompN or ompC.
- Butanesulfonate [extracellular space] <-> Butanesulfonate [periplasm]. Butanesulfonate transport via diffusion (extracellular to periplasm), encoded by phoE or ompF or ompN or ompC.
- Lipoate [extracellular space] <-> Lipoate [periplasm]. Lipoate transport via diffusion (extracellular to periplasm), encoded by ompN or ompC or ompF or phoE.
- L-Valine [extracellular space] <-> L-Valine [periplasm]. L-valine transport via diffusion (extracellular to periplasm), encoded by phoE or ompF or ompN or ompC.
- Xanthine [extracellular space] <-> Xanthine [periplasm]. Xanthine transport via diffusion (extracellular to periplasm), encoded by phoE or ompF or ompN or ompC.
- D-Xylose [extracellular space] <-> D-Xylose [periplasm]. D-xylose transport via diffusion (extracellular to periplasm), encoded by phoE or ompF or ompN or ompC.
- Phenylpropanoate [extracellular space] <-> Phenylpropanoate [periplasm]. 3-phenylpropionate transport via diffusion (extracellular to periplasm), encoded by phoE or ompF or ompN or ompC.
- 4-Aminobutanoate [extracellular space] <-> 4-Aminobutanoate [periplasm]. 4-aminobutyrate transport via diffusion (extracellular to periplasm), encoded by phoE or ompF or ompN or ompC.
- Phosphonate [extracellular space] <-> Phosphonate [periplasm]. Phosphonate transport via diffusion (extracellular to periplasm), encoded by phoE or ompF or ompN or ompC.
- Beta D-Galactose [extracellular space] <-> Beta D-Galactose [periplasm]. Beta D-galactose transport via diffusion (extracellular to periplasm), encoded by ompC or phoE or ompF or ompN.
- Putrescine [extracellular space] <-> Putrescine [periplasm]. Putrescine transport via diffusion (extracellular to periplasm), encoded by phoE or ompF or ompN or ompC.
- Pyruvate [extracellular space] <-> Pyruvate [periplasm]. Pyruvate transport via diffusion (extracellular to periplasm), encoded by phoE or ompF or ompN or ompC.
- Sulfoacetate [extracellular space] <-> Sulfoacetate [periplasm]. Sulfoaceate transport via diffusion (extracellular to periplasm), encoded by ompN or ompC or phoE or ompF.
- D-Serine [extracellular space] <-> D-Serine [periplasm]. D-serine transport via diffusion (extracellular to periplasm), encoded by phoE or ompF or ompN or ompC.
- L-Serine [extracellular space] <-> L-Serine [periplasm]. L-serine transport via diffusion (extracellular to periplasm), encoded by phoE or ompF or ompN or ompC.
- Nitric oxide [extracellular space] <-> Nitric oxide [periplasm]. Nitric oxide transport via diffusion (extracellular to periplasm), encoded by phoE or ompF or ompN or ompC.
- Nitrous oxide [extracellular space] <-> Nitrous oxide [periplasm]. Nitrious oxide transport via diffusion (extracellular to periplasm), encoded by phoE or ompF or ompN or ompC.
- Phenethylamine [extracellular space] <-> Phenethylamine [periplasm]. Phenethylamine transport via diffusion (extracellular to periplasm), encoded by phoE or ompF or ompN or ompC.
- Phenylacetaldehyde [extracellular space] <-> Phenylacetaldehyde [periplasm]. Phenethylacetaldehyde transport via diffusion (extracellular to periplasm), encoded by phoE or ompF or ompN or ompC.
- N-Acetyl-D-galactosamine 1-phosphate [extracellular space] <-> N-Acetyl-D-galactosamine 1-phosphate [periplasm]. N-acetyl-D-galactosamine 1-phosphate transport via diffusion (extracellular to periplasm), encoded by phoE or ompF or ompN or ompC.
- N-Acetyl-D-galactosamine [extracellular space] <-> N-Acetyl-D-galactosamine [periplasm]. N-acetyl-D-galactosamine transport via diffusion (extracellular to periplasm), encoded by phoE or ompF or ompN or ompC.
- D-Glucuronate 1-phosphate [extracellular space] <-> D-Glucuronate 1-phosphate [periplasm]. D-glucuronate 1-phosphate transport via diffusion (extracellular to periplasm), encoded by phoE or ompF or ompN or ompC.
- UDP-D-glucuronate [extracellular space] <-> UDP-D-glucuronate [periplasm]. UDP-D-glucuronate transport via diffusion (extracellular to periplasm), encoded by phoE or ompF or ompN or ompC.
- Isethionic acid [extracellular space] <-> Isethionic acid [periplasm]. Isethionate transport via diffusion (extracellular to periplasm), encoded by phoE or ompF or ompN or ompC.
- UDPglucose [extracellular space] <-> UDPglucose [periplasm]. UDPglucose transport via diffusion (extracellular to periplasm), encoded by phoE or ompF or ompN or ompC.
- UDPgalactose [extracellular space] <-> UDPgalactose [periplasm]. UDPgalactose transport via diffusion (extracellular to periplasm), encoded by ompF or ompN or ompC or phoE.
- N-Acetyl-D-glucosamine 1-phosphate [extracellular space] <-> N-Acetyl-D-glucosamine 1-phosphate [periplasm]. N-acetyl-D-glucosamine 1-phosphate transport via diffusion (extracellular to periplasm), encoded by phoE or ompF or ompN or ompC.
- UDP-N-acetyl-D-glucosamine [extracellular space] <-> UDP-N-acetyl-D-glucosamine [periplasm]. UDP-N-acetyl-D-glucosamine transport via diffusion (extracellular to periplasm), encoded by phoE or ompF or ompN or ompC.
- UDP-N-acetyl-D-galactosamine [extracellular space] <-> UDP-N-acetyl-D-galactosamine [periplasm]. UDP-N-acetyl-D-galactosamine transport via diffusion (extracellular to periplasm), encoded by phoE or ompF or ompN or ompC.
- Hydrogen cyanide [extracellular space] <-> Hydrogen cyanide [periplasm]. Cyanide transport via diffusion (extracellular to periplasm), encoded by phoE or ompF or ompN or ompC.
- Sulfite [extracellular space] <-> Sulfite [periplasm]. Sulfite transport via diffusion (extracellular to periplasm), encoded by phoE or ompF or ompN or ompC.
- Thiocyanate [extracellular space] <-> Thiocyanate [periplasm]. Thiocyanate transport via diffusion (extracellular to periplasm), encoded by phoE or ompF or ompN or ompC.
- L-Methionine Sulfoxide [extracellular space] <-> L-Methionine Sulfoxide [periplasm]. L-methionine S-oxide diffusion (extracellular), encoded by phoE or ompF or ompN or ompC.
- L-methionine-R-sulfoxide [extracellular space] <-> L-methionine-R-sulfoxide [periplasm]. L-methionine R-oxide diffusion (extracellular), encoded by phoE or ompF or ompN or ompC.
- 3 UMP [extracellular space] <-> 3 UMP [periplasm]. 3UMP transport via diffusion (extracellular to periplasm), encoded by phoE or ompF or ompN or ompC.
- Methanesulfonate [extracellular space] <-> Methanesulfonate [periplasm]. Methanesulfonate transport via diffusion (extracellular to periplasm), encoded by phoE or ompF or ompN or ompC.
- Guanosine 3 phosphate [extracellular space] <-> Guanosine 3 phosphate [periplasm]. 3GMP transport via diffusion (extracellular to periplasm), encoded by phoE or ompF or ompN or ompC.
- Sulfate [extracellular space] <-> Sulfate [periplasm]. Sulfate transport via diffusion (extracellular to periplasm), encoded by phoE or ompF or ompN or ompC.
- Dopamine [extracellular space] <-> Dopamine [periplasm]. Dopamine transport via diffusion (extracellular to periplasm), encoded by phoE or ompF or ompN or ompC.
- 4-Hydroxyphenylacetaldehyde [extracellular space] <-> 4-Hydroxyphenylacetaldehyde [periplasm]. 4-hydroxyphenylacetaldehyde transport via diffusion (extracellular to periplasm), encoded by phoE or ompF or ompN or ompC.
- Spermidine [extracellular space] <-> Spermidine [periplasm]. Spermidine transport via diffusion (extracellular to periplasm), encoded by ompC or phoE or ompF or ompN.
- Ethanolamine [extracellular space] <-> Ethanolamine [periplasm]. Ethanolamine transport via diffusion (extracellular), encoded by phoE or ompF or ompN or ompC.
- Glycerophosphoserine [extracellular space] <-> Glycerophosphoserine [periplasm]. Glycerophosphserine transport via diffusion (extracellular to periplasm), encoded by phoE or ompF or ompN or ompC.
- Succinate [extracellular space] <-> Succinate [periplasm]. Succinate transport via diffusion (extracellular to periplasm), encoded by phoE or ompF or ompN or ompC.
- Sucrose [extracellular space] <-> Sucrose [periplasm]. Sucrose transport transport via diffusion (extracellular to periplasm), encoded by phoE or ompF or ompN or ompC.
- Glycerol 2-phosphate [extracellular space] <-> Glycerol 2-phosphate [periplasm]. Glycerol-2-phosphate transport via diffusion (extracellular to periplasm), encoded by phoE or ompF or ompN or ompC.
- O-Phospho-L-serine [extracellular space] <-> O-Phospho-L-serine [periplasm]. Phospho-L-serine transport via diffusion (extracellular to periplasm), encoded by phoE or ompF or ompN or ompC.
- L-tartrate [extracellular space] <-> L-tartrate [periplasm]. Tartrate transport via diffusion (extracellular to periplasm), encoded by phoE or ompF or ompN or ompC.
- Alpha-D-Ribose 5-phosphate [extracellular space] <-> Alpha-D-Ribose 5-phosphate [periplasm]. Ribose 5-phosphate transport via diffusion (extracellular to periplasm), encoded by phoE or ompF or ompN or ompC.
- L-Threonine O-3-phosphate [extracellular space] <-> L-Threonine O-3-phosphate [periplasm]. Phospho-L-threonine transport via diffusion (extracellular to periplasm), encoded by phoE or ompF or ompN or ompC.
- Phosphotyrosine [extracellular space] <-> Phosphotyrosine [periplasm]. Phopho-L-tyrosine transport via diffusion (extracellular to periplasm), encoded by phoE or ompF or ompN or ompC.
- Taurine [extracellular space] <-> Taurine [periplasm]. Taurine transport via diffusion (extracellular to periplasm), encoded by phoE or ompF or ompN or ompC.
- L-Threonine [extracellular space] <-> L-Threonine [periplasm]. L-threonine transport via diffusion (extracellular to periplasm), encoded by phoE or ompF or ompN or ompC.
- Thymidine [extracellular space] <-> Thymidine [periplasm]. Thymidine transport via diffusion (extracellular to periplasm), encoded by phoE or ompF or ompN or ompC.
- Citrate [extracellular space] <-> Citrate [periplasm]. Citrate transport via diffusion (extracellular to periplasm), encoded by phoE or ompF or ompN or ompC.
- N-Acetyl-D-glucosamine [extracellular space] <-> N-Acetyl-D-glucosamine [periplasm]. N-Acetyl-D-glucosamine transport via diffusion (extracellular to periplasm), encoded by phoE or ompF or ompN or ompC.
- D-Methionine [extracellular space] <-> D-Methionine [periplasm]. D-methionine transport via diffusion (extracellular to periplasm), encoded by phoE or ompF or ompN or ompC.